Lysine biosynthesis in Companilactobacillus nodensis DSM 19682 = JCM 14932 = NBRC 107160
Subsystem of Lactobacillus nodensis DSM 19682 = JCM 14932 = NBRC 107160 (Tjmoutinho/Lactobacillus), a genome-scale metabolic model of Companilactobacillus nodensis DSM 19682 = JCM 14932 = NBRC 107160. It holds 7 reactions and 4 genes.
The model file names no subsystems; reactions are grouped by the subsystem or pathway that their identifiers have in BiGG, VMH, KEGG or MetaCyc, so a group may be only a fragment of its pathway.

1. N6-Acetyl-LL-2,6-diaminoheptanedioate amidohydrolase, EC 3.5.1.47
   H2O + N-acetyl-LL-2,6-diaminopimelate <-> Acetate + LL-2,6-Diaminopimelate  (cytosol)
   Genes: 1423775_._4_._peg_._2240

2. LL-2,6-Diaminoheptanedioate 2-epimerase, EC 5.1.1.7
   LL-2,6-Diaminopimelate <-> meso-2,6-Diaminopimelate  (cytosol)
   Genes: 1423775_._4_._peg_._2244

3. meso-2,6-diaminoheptanedioate carboxy-lyase (L-lysine-forming), EC 4.1.1.20
   H+ + meso-2,6-Diaminopimelate <-> CO2 + L-Lysine  (cytosol)
   Genes: 1423775_._4_._peg_._2242

4. UDP-N-acetylmuramoyl-L-alanyl-D-glutamate:(L)-meso-2,6-diaminoheptanedioate gamma-ligase (ADP-forming), EC 6.3.2.13
   ATP + meso-2,6-Diaminopimelate + UDP-N-acetylmuramoyl-L-alanyl-D-glutamate -> ADP + Phosphate + H+ + UDP-N-acetylmuramoyl-L-alanyl-D-gamma-glutamyl-meso-2-6-diaminopimelate  (cytosol)

5. UDP-N-acetylmuramoyl-L-alanyl-D-glutamyl-meso-2,6-diaminoheptanedioate:D-alanyl-D-alanine ligase(ADP-forming), EC 6.3.2.10, 6.3.2.15
   ATP + Ala-Ala + UDP-N-acetylmuramoyl-L-alanyl-D-gamma-glutamyl-meso-2-6-diaminopimelate -> ADP + Phosphate + H+ + UDP-N-acetylmuramoyl-L-alanyl-D-glutamyl-6-carboxy-L-lysyl-D-alanyl- D-alanine  (cytosol)

6. rxn03012, EC 3.5.99.-
   L-2-Amino-6-oxopimelate -> H2O + H+ + tetrahydrodipicolinate  (cytosol)

7. Acetyl-CoA:L-2,3,4,5-tetrahydrodipicolinate N2-acetyltransferase, EC 2.3.1.89
   H2O + Acetyl-CoA + tetrahydrodipicolinate <-> CoA + L-2-Acetamido-6-oxopimelate  (cytosol)
   Genes: 1423775_._4_._peg_._2241

Genes: 1423775_._4_._peg_._2241, 1423775_._4_._peg_._2244, 1423775_._4_._peg_._2240, 1423775_._4_._peg_._2242